One subsystem of Path2Models BMID000000140517, a genome-scale metabolic model of Polynucleobacter necessarius subsp. necessarius (strain STIR1): 2 reactions and 1 gene.
The model assigns no subsystems; reactions are grouped by the KEGG pathway of their KEGG reaction, so a group may be only a fragment of its pathway. Arrows are two-way because the pipeline did not curate directions.

1. trans-2-Methyl-5-isopropylhexa-2,5-dienoyl-CoA hydro-lyase, EC 4.2.1.17
   3-Hydroxy-2,6-dimethyl-5-methylene-heptanoyl-CoA ⇌ trans-2-Methyl-5-isopropylhexa-2,5-dienoyl-CoA + H2O  (intracellular)
   Genes: Pnec_0166

2. cis-2-Methyl-5-isopropylhexa-2,5-dienoyl-CoA hydro-lyase, EC 4.2.1.17
   3-Hydroxy-2,6-dimethyl-5-methylene-heptanoyl-CoA ⇌ cis-2-Methyl-5-isopropylhexa-2,5-dienoyl-CoA + H2O  (intracellular)
   Genes: Pnec_0166

Subsystem: Limonene and pinene degradation